One subsystem of halo_metacyc_kegg (Halo-GEM), a genome-scale metabolic model of an organism that the file does not name: 6 reactions and 9 genes.

1. 3-hydroxypropionyl-CoA dehydratase;D-specific acryloyl-CoA hydratase, EC 4.2.1.116
   3-hydroxypropanoyl-CoA <=> acryloyl-CoA + H2O  (system)
   Genes: TD01GL003625

2. propionyl-CoA synthetase;propanoate:CoA ligase (AMP-forming);propionate-CoA ligase, EC 6.2.1.17
   ATP + CoA + propanoate => AMP + diphosphate + propanoyl-CoA  (system)
   Genes: TD01GL001777

3. PROPCOASYN-RXN, EC 1.3.8.1
   ETF-Oxidized + propanoyl-CoA + H+ => acryloyl-CoA + ETF-Reduced  (system)
   Genes: TD01GL002195 or TD01GL001317

4. 3-hydroxypropanonyl-CoA hydrolase, EC 3.1.2.4
   3-hydroxypropanoyl-CoA + H2O => 3-hydroxypropanoate + CoA + H+  (system)
   Genes: TD01GL002194

5. 3-hydroxypropionate dehydrogenase;3-hydroxypropanonate dehydrogenase, EC 1.1.1.59
   3-hydroxypropanoate + NAD+ => 3-oxopropanoate + NADH + H+  (system)
   Genes: TD01GL002817

6. beta-alanine transaminase;beta-alanine aminotransferase, EC 2.6.1.18
   L-alanine + 3-oxopropanoate <=> beta-alanine + pyruvate  (system)
   Genes: TD01GL000876 or TD01GL000279 or TD01GL003364

Genes: TD01GL003625, TD01GL002817, TD01GL001777, TD01GL000876, TD01GL000279, TD01GL003364, TD01GL002195, TD01GL001317, TD01GL002194

Subsystem: beta-alanine biosynthesis II